One subsystem of 1759399.3 (emmamglass/PATHGENN), a genome-scale metabolic model of Streptococcus sp. A12: 6 reactions and 6 genes.
The model file names no subsystems; reactions are grouped by the subsystem or pathway that their identifiers have in BiGG, VMH, KEGG or MetaCyc, so a group may be only a fragment of its pathway.
Identifiers like msj:MSSAC_0660 are KEGG genes, often of other species, which seem to stand in for this genome's matching genes.

1. (2S)-Lactyl-2-Diphospho-5'-Guanosine:7,8-Didemethyl-8-Hydroxy-5-Deazariboflavin Lactylphosphotransferase, EC 2.7.8.28
   7,8-didemethyl-8-hydroxy-5-deazariboflavin + lactyl-(2)-diphospho-(5')-guanosine -> 10-[(2S,3S,4R)-5-{[(1S)-1-carboxylatoethyl phosphonato]oxy}-2,3,4-trihydroxypentyl]-8-hydroxy- 2,4-dioxo-2H,3H,4H,10H-pyrimido[4,5-b]quinolin-3-ide + H+ + GMP  (cytosol)
   Genes: msj:MSSAC_0660

2. rxn07849, EC 1.2.99.5
   Formylmethanofuran + H2O <-> Methanofuran + Formate  (cytosol)
   Genes: mhi:Mhar_0798

3. Fructose-Bisphosphate Aldolase, Putative, EC 4.1.2.13
   Glycerone-phosphate + Glyceraldehyde3-phosphate <-> D-fructose-1,6-bisphosphate  (cytosol)
   Genes: stra:ATM98_08420

4. Phosphofructokinase, EC 2.7.1.11
   ATP + D-fructose-6-phosphate <-> D-fructose-1,6-bisphosphate + ADP + H+  (cytosol)
   Genes: stra:ATM98_01355

5. 5,10-methylenetetrahydromethanopterin:glycine hydroxymethyltransferase, EC 2.1.2.-, 2.1.2.1
   H4MPT + L-Serine <-> 5,10-Methylenetetrahydromethanopterin + H2O + Glycine  (cytosol)
   Genes: stra:ATM98_02530

6. D-Arabino-Hex-3-Ulose-6-Phosphate Isomerase, EC 5.3.1.27
   D-arabino-6-Phospho-hex-3-ulose <-> D-fructose-6-phosphate  (cytosol)
   Genes: mst:Msp_0247

Subsystem: Methane metabolism